Metabolic pathways - Myroides odoratimimus (part 1 of 6)
KEGG pathway mod01100
Organism: Myroides odoratimimus (Prokaryotes > Bacteria > Bacteroidota > Myroides)
Derived from the reference map by orthology, which does not show that the pathway is active here.
Class: Pathway map

## Fatty acid biosynthesis, elongation (module M00083, complete in this genome)
Step 1: Acetyl-[acyl-carrier protein] + Malonyl-[acyl-carrier protein] <=> Acetoacetyl-[acp]. Acetyl-[acyl-carrier protein] + Malonyl-[acyl-carrier protein] <=> Acetoacetyl-[acp] + CO2 + Acyl-carrier protein (R04355, EC 2.3.1.179, 2.3.1.41). Catalysed by 3-oxoacyl-[acyl-carrier-protein] synthase I: AS202_05555; 3-oxoacyl-[acyl-carrier-protein] synthase II: AS202_04600, AS202_05475, AS202_05480, AS202_17075.
Step 2: Acetoacetyl-[acp] <=> (3R)-3-Hydroxybutanoyl-[acyl-carrier protein]. (3R)-3-Hydroxybutanoyl-[acyl-carrier protein] + NADP+ <=> Acetoacetyl-[acp] + NADPH + H+ (R04533, EC 1.1.1.100). Catalysed by 3-oxoacyl-[acyl-carrier protein] reductase: AS202_05560, AS202_19090.
Step 3: (3R)-3-Hydroxybutanoyl-[acyl-carrier protein] <=> But-2-enoyl-[acyl-carrier protein]. (3R)-3-Hydroxybutanoyl-[acyl-carrier protein] <=> But-2-enoyl-[acyl-carrier protein] + H2O (R04428, EC 4.2.1.59). Catalysed by 3-hydroxyacyl-[acyl-carrier-protein] dehydratase: AS202_05445; UDP-3-O-[3-hydroxymyristoyl] N-acetylglucosamine deacetylase / 3-hydroxyacyl-[acyl-carrier-protein] dehydratase: AS202_14030.
Step 4: But-2-enoyl-[acyl-carrier protein] <=> Butyryl-[acp]. Butyryl-[acp] + NAD+ <=> But-2-enoyl-[acyl-carrier protein] + NADH + H+ (R04429, EC 1.3.1.9). Catalysed by enoyl-[acyl-carrier protein] reductase / trans-2-enoyl-CoA reductase (NAD+): AS202_00390; enoyl-[acyl-carrier protein] reductase II: AS202_19530.
Step 5: Butyryl-[acp] + Malonyl-[acyl-carrier protein] <=> 3-Oxohexanoyl-[acp]. Butyryl-[acp] + Malonyl-[acyl-carrier protein] <=> 3-Oxohexanoyl-[acp] + CO2 + Acyl-carrier protein (R04952, EC 2.3.1.179, 2.3.1.41). Catalysed by 3-oxoacyl-[acyl-carrier-protein] synthase I: AS202_05555; 3-oxoacyl-[acyl-carrier-protein] synthase II: AS202_04600, AS202_05475, AS202_05480, AS202_17075.
Step 6: 3-Oxohexanoyl-[acp] <=> (3R)-3-Hydroxyhexanoyl-[acyl-carrier protein]. (3R)-3-Hydroxyhexanoyl-[acyl-carrier protein] + NADP+ <=> 3-Oxohexanoyl-[acp] + NADPH + H+ (R04953, EC 1.1.1.100). Catalysed by 3-oxoacyl-[acyl-carrier protein] reductase: AS202_05560, AS202_19090.
Step 7: (3R)-3-Hydroxyhexanoyl-[acyl-carrier protein] <=> trans-Hex-2-enoyl-[acp]. (3R)-3-Hydroxyhexanoyl-[acyl-carrier protein] <=> trans-Hex-2-enoyl-[acp] + H2O (R04954, EC 4.2.1.59). Catalysed by 3-hydroxyacyl-[acyl-carrier-protein] dehydratase: AS202_05445; UDP-3-O-[3-hydroxymyristoyl] N-acetylglucosamine deacetylase / 3-hydroxyacyl-[acyl-carrier-protein] dehydratase: AS202_14030.
Step 8: trans-Hex-2-enoyl-[acp] <=> Hexanoyl-[acp]. Hexanoyl-[acp] + NAD+ <=> trans-Hex-2-enoyl-[acp] + NADH + H+ (R04955, EC 1.3.1.9). Catalysed by enoyl-[acyl-carrier protein] reductase / trans-2-enoyl-CoA reductase (NAD+): AS202_00390; enoyl-[acyl-carrier protein] reductase II: AS202_19530.
Step 9: Hexanoyl-[acp] + Malonyl-[acyl-carrier protein] <=> 3-Oxooctanoyl-[acp]. Hexanoyl-[acp] + Malonyl-[acyl-carrier protein] <=> 3-Oxooctanoyl-[acp] + CO2 + Acyl-carrier protein (R04957, EC 2.3.1.179, 2.3.1.41). Catalysed by 3-oxoacyl-[acyl-carrier-protein] synthase I: AS202_05555; 3-oxoacyl-[acyl-carrier-protein] synthase II: AS202_04600, AS202_05475, AS202_05480, AS202_17075.
Step 10: 3-Oxooctanoyl-[acp] <=> (3R)-3-Hydroxyoctanoyl-[acyl-carrier protein]. (3R)-3-Hydroxyoctanoyl-[acyl-carrier protein] + NADP+ <=> 3-Oxooctanoyl-[acp] + NADPH + H+ (R04536, EC 1.1.1.100). Catalysed by 3-oxoacyl-[acyl-carrier protein] reductase: AS202_05560, AS202_19090.
Step 11: (3R)-3-Hydroxyoctanoyl-[acyl-carrier protein] <=> trans-Oct-2-enoyl-[acp]. (3R)-3-Hydroxyoctanoyl-[acyl-carrier protein] <=> trans-Oct-2-enoyl-[acp] + H2O (R04537, EC 4.2.1.59). Catalysed by 3-hydroxyacyl-[acyl-carrier-protein] dehydratase: AS202_05445; UDP-3-O-[3-hydroxymyristoyl] N-acetylglucosamine deacetylase / 3-hydroxyacyl-[acyl-carrier-protein] dehydratase: AS202_14030.
Step 12: trans-Oct-2-enoyl-[acp] <=> Octanoyl-[acp]. Octanoyl-[acp] + NAD+ <=> trans-Oct-2-enoyl-[acp] + NADH + H+ (R04958, EC 1.3.1.9). Catalysed by enoyl-[acyl-carrier protein] reductase / trans-2-enoyl-CoA reductase (NAD+): AS202_00390; enoyl-[acyl-carrier protein] reductase II: AS202_19530.
Step 13: Octanoyl-[acp] + Malonyl-[acyl-carrier protein] <=> 3-Oxodecanoyl-[acp]. Octanoyl-[acp] + Malonyl-[acyl-carrier protein] <=> 3-Oxodecanoyl-[acp] + CO2 + Acyl-carrier protein (R04960, EC 2.3.1.179, 2.3.1.41). Catalysed by 3-oxoacyl-[acyl-carrier-protein] synthase I: AS202_05555; 3-oxoacyl-[acyl-carrier-protein] synthase II: AS202_04600, AS202_05475, AS202_05480, AS202_17075.
Step 14: 3-Oxodecanoyl-[acp] <=> (3R)-3-Hydroxydecanoyl-[acyl-carrier protein]. (3R)-3-Hydroxydecanoyl-[acyl-carrier protein] + NADP+ <=> 3-Oxodecanoyl-[acp] + NADPH (R04534, EC 1.1.1.100). Catalysed by 3-oxoacyl-[acyl-carrier protein] reductase: AS202_05560, AS202_19090.
Step 15: (3R)-3-Hydroxydecanoyl-[acyl-carrier protein] <=> trans-Dec-2-enoyl-[acp]. (3R)-3-Hydroxydecanoyl-[acyl-carrier protein] <=> trans-Dec-2-enoyl-[acp] + H2O (R04535, EC 4.2.1.59). Catalysed by 3-hydroxyacyl-[acyl-carrier-protein] dehydratase: AS202_05445; UDP-3-O-[3-hydroxymyristoyl] N-acetylglucosamine deacetylase / 3-hydroxyacyl-[acyl-carrier-protein] dehydratase: AS202_14030.
Step 16: trans-Dec-2-enoyl-[acp] <=> Decanoyl-[acp]. Decanoyl-[acp] + NAD+ <=> trans-Dec-2-enoyl-[acp] + NADH + H+ (R04961, EC 1.3.1.9). Catalysed by enoyl-[acyl-carrier protein] reductase / trans-2-enoyl-CoA reductase (NAD+): AS202_00390; enoyl-[acyl-carrier protein] reductase II: AS202_19530.
Step 17: Decanoyl-[acp] + Malonyl-[acyl-carrier protein] <=> 3-Oxododecanoyl-[acp]. Decanoyl-[acp] + Malonyl-[acyl-carrier protein] <=> 3-Oxododecanoyl-[acp] + CO2 + Acyl-carrier protein (R04963, EC 2.3.1.179, 2.3.1.41). Catalysed by 3-oxoacyl-[acyl-carrier-protein] synthase I: AS202_05555; 3-oxoacyl-[acyl-carrier-protein] synthase II: AS202_04600, AS202_05475, AS202_05480, AS202_17075.
Step 18: 3-Oxododecanoyl-[acp] <=> (3R)-3-Hydroxydodecanoyl-[acyl-carrier protein]. (3R)-3-Hydroxydodecanoyl-[acyl-carrier protein] + NADP+ <=> 3-Oxododecanoyl-[acp] + NADPH + H+ (R04964, EC 1.1.1.100). Catalysed by 3-oxoacyl-[acyl-carrier protein] reductase: AS202_05560, AS202_19090.
Step 19: (3R)-3-Hydroxydodecanoyl-[acyl-carrier protein] <=> trans-Dodec-2-enoyl-[acp]. (3R)-3-Hydroxydodecanoyl-[acyl-carrier protein] <=> trans-Dodec-2-enoyl-[acp] + H2O (R04965, EC 4.2.1.59). Catalysed by 3-hydroxyacyl-[acyl-carrier-protein] dehydratase: AS202_05445; UDP-3-O-[3-hydroxymyristoyl] N-acetylglucosamine deacetylase / 3-hydroxyacyl-[acyl-carrier-protein] dehydratase: AS202_14030.
Step 20: trans-Dodec-2-enoyl-[acp] <=> Dodecanoyl-[acyl-carrier protein]. Dodecanoyl-[acyl-carrier protein] + NAD+ <=> trans-Dodec-2-enoyl-[acp] + NADH + H+ (R04724, EC 1.3.1.9). Catalysed by enoyl-[acyl-carrier protein] reductase / trans-2-enoyl-CoA reductase (NAD+): AS202_00390; enoyl-[acyl-carrier protein] reductase II: AS202_19530.
Step 21: Dodecanoyl-[acyl-carrier protein] + Malonyl-[acyl-carrier protein] <=> 3-Oxotetradecanoyl-[acp]. Dodecanoyl-[acyl-carrier protein] + Malonyl-[acyl-carrier protein] <=> 3-Oxotetradecanoyl-[acp] + CO2 + Acyl-carrier protein (R04726, EC 2.3.1.179, 2.3.1.41). Catalysed by 3-oxoacyl-[acyl-carrier-protein] synthase I: AS202_05555; 3-oxoacyl-[acyl-carrier-protein] synthase II: AS202_04600, AS202_05475, AS202_05480, AS202_17075.
Step 22: 3-Oxotetradecanoyl-[acp] <=> (3R)-3-Hydroxytetradecanoyl-[acyl-carrier protein]. (3R)-3-Hydroxytetradecanoyl-[acyl-carrier protein] + NADP+ <=> 3-Oxotetradecanoyl-[acp] + NADPH + H+ (R04566, EC 1.1.1.100). Catalysed by 3-oxoacyl-[acyl-carrier protein] reductase: AS202_05560, AS202_19090.
Step 23: (3R)-3-Hydroxytetradecanoyl-[acyl-carrier protein] <=> trans-Tetradec-2-enoyl-[acp]. (3R)-3-Hydroxytetradecanoyl-[acyl-carrier protein] <=> trans-Tetradec-2-enoyl-[acp] + H2O (R04568, EC 4.2.1.59). Catalysed by 3-hydroxyacyl-[acyl-carrier-protein] dehydratase: AS202_05445; UDP-3-O-[3-hydroxymyristoyl] N-acetylglucosamine deacetylase / 3-hydroxyacyl-[acyl-carrier-protein] dehydratase: AS202_14030.
Step 24: trans-Tetradec-2-enoyl-[acp] <=> Tetradecanoyl-[acp]. Tetradecanoyl-[acp] + NAD+ <=> trans-Tetradec-2-enoyl-[acp] + NADH + H+ (R04966, EC 1.3.1.9). Catalysed by enoyl-[acyl-carrier protein] reductase / trans-2-enoyl-CoA reductase (NAD+): AS202_00390; enoyl-[acyl-carrier protein] reductase II: AS202_19530.
Step 25: Tetradecanoyl-[acp] + Malonyl-[acyl-carrier protein] <=> 3-Oxohexadecanoyl-[acp]. Tetradecanoyl-[acp] + Malonyl-[acyl-carrier protein] <=> 3-Oxohexadecanoyl-[acp] + CO2 + Acyl-carrier protein (R04968, EC 2.3.1.179, 2.3.1.41). Catalysed by 3-oxoacyl-[acyl-carrier-protein] synthase I: AS202_05555; 3-oxoacyl-[acyl-carrier-protein] synthase II: AS202_04600, AS202_05475, AS202_05480, AS202_17075.
Step 26: 3-Oxohexadecanoyl-[acp] <=> (3R)-3-Hydroxypalmitoyl-[acyl-carrier protein]. (3R)-3-Hydroxypalmitoyl-[acyl-carrier protein] + NADP+ <=> 3-Oxohexadecanoyl-[acp] + NADPH + H+ (R04543, EC 1.1.1.100). Catalysed by 3-oxoacyl-[acyl-carrier protein] reductase: AS202_05560, AS202_19090.
Step 27: (3R)-3-Hydroxypalmitoyl-[acyl-carrier protein] <=> trans-Hexadec-2-enoyl-[acp]. (3R)-3-Hydroxypalmitoyl-[acyl-carrier protein] <=> trans-Hexadec-2-enoyl-[acp] + H2O (R04544, EC 4.2.1.59). Catalysed by 3-hydroxyacyl-[acyl-carrier-protein] dehydratase: AS202_05445; UDP-3-O-[3-hydroxymyristoyl] N-acetylglucosamine deacetylase / 3-hydroxyacyl-[acyl-carrier-protein] dehydratase: AS202_14030.
Step 28: trans-Hexadec-2-enoyl-[acp] <=> Hexadecanoyl-[acp]. Hexadecanoyl-[acp] + NAD+ <=> trans-Hexadec-2-enoyl-[acp] + NADH + H+ (R04969, EC 1.3.1.9). Catalysed by enoyl-[acyl-carrier protein] reductase / trans-2-enoyl-CoA reductase (NAD+): AS202_00390; enoyl-[acyl-carrier protein] reductase II: AS202_19530.

## Citrate cycle (TCA cycle, Krebs cycle) (module M00009, complete in this genome)
Step 1: Acetyl-CoA + Oxaloacetate <=> Citrate. Citrate + CoA <=> Acetyl-CoA + H2O + Oxaloacetate (R00351, EC 2.3.3.1). Catalysed by citrate synthase: gltA (AS202_02260).
Step 2: Citrate <=> Isocitrate. Citrate <=> cis-Aconitate + H2O (R01325, EC 4.2.1.3). Catalysed by aconitate hydratase: AS202_11125, acnA (AS202_13595); aconitate hydratase 2 / 2-methylisocitrate dehydratase: AS202_11115. Then: Isocitrate <=> cis-Aconitate + H2O (R01900, EC 4.2.1.3). Catalysed by aconitate hydratase: AS202_11125, acnA; aconitate hydratase 2 / 2-methylisocitrate dehydratase: AS202_11115. Alternatively: Citrate <=> Isocitrate (R01324, EC 4.2.1.3). Catalysed by aconitate hydratase: AS202_11125, acnA; aconitate hydratase 2 / 2-methylisocitrate dehydratase: AS202_11115.
Step 3: Isocitrate <=> 2-Oxoglutarate. Isocitrate + NADP+ <=> Oxalosuccinate + NADPH + H+ (R01899, EC 1.1.1.42). Catalysed by isocitrate dehydrogenase: AS202_01440. Then: Oxalosuccinate <=> 2-Oxoglutarate + CO2 (R00268, EC 1.1.1.42). Catalysed by isocitrate dehydrogenase: AS202_01440. Alternatively: Isocitrate + NADP+ <=> 2-Oxoglutarate + CO2 + NADPH + H+ (R00267, EC 1.1.1.42). Catalysed by isocitrate dehydrogenase: AS202_01440.
Step 4: 2-Oxoglutarate + Enzyme N6-(lipoyl)lysine => [Dihydrolipoyllysine-residue succinyltransferase] S-succinyldihydrolipoyllysine. 2-Oxoglutarate + Thiamin diphosphate <=> 3-Carboxy-1-hydroxypropyl-ThPP + CO2 (R00621, EC 1.2.4.2). Catalysed by 2-oxoglutarate dehydrogenase E1 component: AS202_07940. Then: 3-Carboxy-1-hydroxypropyl-ThPP + Enzyme N6-(lipoyl)lysine <=> [Dihydrolipoyllysine-residue succinyltransferase] S-succinyldihydrolipoyllysine + Thiamin diphosphate (R03316, EC 1.2.4.2). Catalysed by 2-oxoglutarate dehydrogenase E1 component: AS202_07940. Alternatively: 2-Oxoglutarate + Enzyme N6-(lipoyl)lysine <=> [Dihydrolipoyllysine-residue succinyltransferase] S-succinyldihydrolipoyllysine + CO2 (R01700, EC 1.2.4.2). Catalysed by 2-oxoglutarate dehydrogenase E1 component: AS202_07940.
Step 5: [Dihydrolipoyllysine-residue succinyltransferase] S-succinyldihydrolipoyllysine => Succinyl-CoA + Enzyme N6-(dihydrolipoyl)lysine. Succinyl-CoA + Enzyme N6-(dihydrolipoyl)lysine <=> CoA + [Dihydrolipoyllysine-residue succinyltransferase] S-succinyldihydrolipoyllysine (R02570, EC 2.3.1.61). Catalysed by 2-oxoglutarate dehydrogenase E2 component (dihydrolipoamide succinyltransferase): AS202_02050, AS202_07945.
Step 6: Enzyme N6-(dihydrolipoyl)lysine <=> Enzyme N6-(lipoyl)lysine. Enzyme N6-(dihydrolipoyl)lysine + NAD+ <=> Enzyme N6-(lipoyl)lysine + NADH + H+ (R07618, EC 1.8.1.4). Catalysed by dihydrolipoyl dehydrogenase: AS202_09425, AS202_14465.
Step 7: Succinyl-CoA <=> Succinate. ATP + Succinate + CoA <=> ADP + Orthophosphate + Succinyl-CoA (R00405, EC 6.2.1.5). Catalysed by succinyl-CoA synthetase alpha subunit: AS202_14050; succinyl-CoA synthetase beta subunit: sucC (AS202_12900). Alternatively: Succinyl-CoA + Acetate <=> Acetyl-CoA + Succinate (R10343, EC 2.8.3.18). Catalysed by succinyl-CoA:acetate CoA-transferase: AS202_13490.
Step 8: Succinate <=> Fumarate. Quinone + Succinate <=> Hydroquinone + Fumarate (R02164, EC 1.3.5.1). Catalysed by succinate dehydrogenase flavoprotein subunit: sdhA (AS202_04540), sdhA (AS202_16540); succinate dehydrogenase iron-sulfur subunit: AS202_04535, AS202_16545; succinate dehydrogenase cytochrome b subunit: AS202_04545, AS202_16535.
Step 9: Fumarate <=> (S)-Malate. (S)-Malate <=> Fumarate + H2O (R01082, EC 4.2.1.2). Catalysed by fumarate hydratase, class I: AS202_04310; fumarate hydratase, class II: fumC (AS202_00575).
Step 10: (S)-Malate <=> Oxaloacetate. (S)-Malate + NAD+ <=> Oxaloacetate + NADH + H+ (R00342, EC 1.1.1.37). Catalysed by malate dehydrogenase: AS202_12340. Alternatively: (S)-Malate + Quinone <=> Oxaloacetate + Hydroquinone (R00361, EC 1.1.5.4). Catalysed by malate dehydrogenase (quinone): AS202_13275.

## Valine/isoleucine biosynthesis, pyruvate => valine / 2-oxobutanoate => isoleucine (module M00019, complete in this genome)
Step 1: Pyruvate <=> (S)-2-Acetolactate. (S)-2-Acetolactate + CO2 <=> 2 Pyruvate (R00226, EC 2.2.1.6). Catalysed by acetolactate synthase I/II/III large subunit: AS202_17355; acetolactate synthase I/III small subunit: AS202_17360.
Step 2: (S)-2-Acetolactate <=> 3-Hydroxy-3-methyl-2-oxobutanoic acid (R05071, EC 1.1.1.86). Catalysed by ketol-acid reductoisomerase: AS202_17365.
Step 3: 3-Hydroxy-3-methyl-2-oxobutanoic acid => (R)-2,3-Dihydroxy-3-methylbutanoate. (R)-2,3-Dihydroxy-3-methylbutanoate + NADP+ <=> 3-Hydroxy-3-methyl-2-oxobutanoic acid + NADPH + H+ (R04440, EC 1.1.1.86). Catalysed by ketol-acid reductoisomerase: AS202_17365.
* Alternative to steps 2-3: (S)-2-Acetolactate => (R)-2,3-Dihydroxy-3-methylbutanoate. (R)-2,3-Dihydroxy-3-methylbutanoate + NADP+ <=> (S)-2-Acetolactate + NADPH + H+ (R04439, EC 1.1.1.86). Catalysed by ketol-acid reductoisomerase: AS202_17365.
Step 4: (R)-2,3-Dihydroxy-3-methylbutanoate <=> 3-Methyl-2-oxobutanoic acid. (R)-2,3-Dihydroxy-3-methylbutanoate <=> 3-Methyl-2-oxobutanoic acid + H2O (R04441, EC 4.2.1.9). Catalysed by dihydroxy-acid dehydratase: AS202_17350.
Step 5: 3-Methyl-2-oxobutanoic acid <=> L-Valine. L-Valine + 2-Oxoglutarate <=> 3-Methyl-2-oxobutanoic acid + L-Glutamate (R01214, EC 2.6.1.42). Catalysed by branched-chain amino acid aminotransferase: AS202_09795, AS202_16370.
Step 6: New starting compound: 2-Oxobutanoate <=> (S)-2-Aceto-2-hydroxybutanoate. Pyruvate + 2-Oxobutanoate <=> (S)-2-Aceto-2-hydroxybutanoate + CO2 (R08648, EC 2.2.1.6). Catalysed by acetolactate synthase I/II/III large subunit: AS202_17355; acetolactate synthase I/III small subunit: AS202_17360.
Step 7: (S)-2-Aceto-2-hydroxybutanoate <=> (R)-3-Hydroxy-3-methyl-2-oxopentanoate (R05069, EC 1.1.1.86). Catalysed by ketol-acid reductoisomerase: AS202_17365.
Step 8: (R)-3-Hydroxy-3-methyl-2-oxopentanoate => (R)-2,3-Dihydroxy-3-methylpentanoate. (R)-2,3-Dihydroxy-3-methylpentanoate + NADP+ <=> (R)-3-Hydroxy-3-methyl-2-oxopentanoate + NADPH + H+ (R05068, EC 1.1.1.86). Catalysed by ketol-acid reductoisomerase: AS202_17365.
Step 9: (R)-2,3-Dihydroxy-3-methylpentanoate <=> (S)-3-Methyl-2-oxopentanoic acid. (R)-2,3-Dihydroxy-3-methylpentanoate <=> (S)-3-Methyl-2-oxopentanoic acid + H2O (R05070, EC 4.2.1.9). Catalysed by dihydroxy-acid dehydratase: AS202_17350.
Step 10: (S)-3-Methyl-2-oxopentanoic acid <=> L-Isoleucine. L-Isoleucine + 2-Oxoglutarate <=> (S)-3-Methyl-2-oxopentanoic acid + L-Glutamate (R02199, EC 2.6.1.42). Catalysed by branched-chain amino acid aminotransferase: AS202_09795, AS202_16370.

## De novo purine biosynthesis, PRPP + glutamine => IMP (module M00048, complete in this genome)
Step 1: 5-Phospho-alpha-D-ribose 1-diphosphate + L-Glutamine <=> 5-Phosphoribosylamine. 5-Phosphoribosylamine + Diphosphate + L-Glutamate <=> L-Glutamine + 5-Phospho-alpha-D-ribose 1-diphosphate + H2O (R01072, EC 2.4.2.14). Catalysed by amidophosphoribosyltransferase: AS202_04640.
Step 2: 5-Phosphoribosylamine <=> 5'-Phosphoribosylglycinamide. ATP + 5-Phosphoribosylamine + Glycine <=> ADP + Orthophosphate + 5'-Phosphoribosylglycinamide (R04144, EC 6.3.4.13). Catalysed by phosphoribosylamine---glycine ligase: AS202_05190.
Step 3: 5'-Phosphoribosylglycinamide <=> 5'-Phosphoribosyl-N-formylglycinamide. 10-Formyltetrahydrofolate + 5'-Phosphoribosylglycinamide <=> Tetrahydrofolate + 5'-Phosphoribosyl-N-formylglycinamide (R04325, EC 2.1.2.2). Catalysed by phosphoribosylglycinamide formyltransferase 1: AS202_04610.
Step 4: 5'-Phosphoribosyl-N-formylglycinamide <=> 2-(Formamido)-N1-(5'-phosphoribosyl)acetamidine. ATP + 5'-Phosphoribosyl-N-formylglycinamide + L-Glutamine + H2O <=> ADP + Orthophosphate + 2-(Formamido)-N1-(5'-phosphoribosyl)acetamidine + L-Glutamate (R04463, EC 6.3.5.3). Catalysed by phosphoribosylformylglycinamidine synthase: AS202_00245.
Step 5: 2-(Formamido)-N1-(5'-phosphoribosyl)acetamidine <=> Aminoimidazole ribotide. ATP + 2-(Formamido)-N1-(5'-phosphoribosyl)acetamidine <=> ADP + Orthophosphate + Aminoimidazole ribotide (R04208, EC 6.3.3.1). Catalysed by phosphoribosylformylglycinamidine cyclo-ligase: AS202_13265.
Step 6: Aminoimidazole ribotide <=> 5-Carboxyamino-1-(5-phospho-D-ribosyl)imidazole. ATP + Aminoimidazole ribotide + HCO3- <=> ADP + Orthophosphate + 5-Carboxyamino-1-(5-phospho-D-ribosyl)imidazole (R07404, EC 6.3.4.18). Catalysed by 5-(carboxyamino)imidazole ribonucleotide synthase: AS202_02535.
Step 7: 5-Carboxyamino-1-(5-phospho-D-ribosyl)imidazole <=> 1-(5-Phospho-D-ribosyl)-5-amino-4-imidazolecarboxylate (R07405, EC 5.4.99.18). Catalysed by 5-(carboxyamino)imidazole ribonucleotide mutase: AS202_02540.
Step 8: 1-(5-Phospho-D-ribosyl)-5-amino-4-imidazolecarboxylate <=> 1-(5'-Phosphoribosyl)-5-amino-4-(N-succinocarboxamide)-imidazole. ATP + 1-(5-Phospho-D-ribosyl)-5-amino-4-imidazolecarboxylate + L-Aspartate <=> ADP + Orthophosphate + 1-(5'-Phosphoribosyl)-5-amino-4-(N-succinocarboxamide)-imidazole (R04591, EC 6.3.2.6). Catalysed by phosphoribosylaminoimidazole-succinocarboxamide synthase: AS202_11895, AS202_13875.
Step 9: 1-(5'-Phosphoribosyl)-5-amino-4-(N-succinocarboxamide)-imidazole <=> 1-(5'-Phosphoribosyl)-5-amino-4-imidazolecarboxamide. 1-(5'-Phosphoribosyl)-5-amino-4-(N-succinocarboxamide)-imidazole <=> Fumarate + 1-(5'-Phosphoribosyl)-5-amino-4-imidazolecarboxamide (R04559, EC 4.3.2.2). Catalysed by adenylosuccinate lyase: AS202_09420.
Step 10: 1-(5'-Phosphoribosyl)-5-amino-4-imidazolecarboxamide <=> 1-(5'-Phosphoribosyl)-5-formamido-4-imidazolecarboxamide. 10-Formyltetrahydrofolate + 1-(5'-Phosphoribosyl)-5-amino-4-imidazolecarboxamide <=> Tetrahydrofolate + 1-(5'-Phosphoribosyl)-5-formamido-4-imidazolecarboxamide (R04560, EC 2.1.2.3). Catalysed by phosphoribosylaminoimidazolecarboxamide formyltransferase / IMP cyclohydrolase: AS202_08705.
Step 11: 1-(5'-Phosphoribosyl)-5-formamido-4-imidazolecarboxamide <=> IMP. IMP + H2O <=> 1-(5'-Phosphoribosyl)-5-formamido-4-imidazolecarboxamide (R01127, EC 3.5.4.10). Catalysed by phosphoribosylaminoimidazolecarboxamide formyltransferase / IMP cyclohydrolase: AS202_08705.

## Heme biosynthesis, plants and bacteria, glutamate => heme (module M00121, complete in this genome)
Step 1: L-Glutamate <=> L-Glutamyl-tRNA(Glu). tRNA(Glu) + L-Glutamate + ATP <=> L-Glutamyl-tRNA(Glu) + Diphosphate + AMP (R05578, EC 6.1.1.17). Catalysed by glutamyl-tRNA synthetase: AS202_05410.
Step 2: L-Glutamyl-tRNA(Glu) <=> (S)-4-Amino-5-oxopentanoate. L-Glutamyl-tRNA(Glu) + NADPH + H+ <=> (S)-4-Amino-5-oxopentanoate + tRNA(Glu) + NADP+ (R04109, EC 1.2.1.70). Catalysed by glutamyl-tRNA reductase: AS202_04360.
Step 3: (S)-4-Amino-5-oxopentanoate <=> 5-Aminolevulinate. 5-Aminolevulinate <=> (S)-4-Amino-5-oxopentanoate (R02272, EC 5.4.3.8). Catalysed by glutamate-1-semialdehyde 2,1-aminomutase: AS202_03045.
Step 4: 5-Aminolevulinate <=> Porphobilinogen. 2 5-Aminolevulinate <=> Porphobilinogen + 2 H2O (R00036, EC 4.2.1.24). Catalysed by porphobilinogen synthase: AS202_04325.
Step 5: Porphobilinogen <=> Hydroxymethylbilane. 4 Porphobilinogen + H2O <=> Hydroxymethylbilane + 4 Ammonia (R00084, EC 2.5.1.61). Catalysed by hydroxymethylbilane synthase: AS202_04355.
Step 6: Hydroxymethylbilane <=> Uroporphyrinogen III. Hydroxymethylbilane <=> Uroporphyrinogen III + H2O (R03165, EC 4.2.1.75). Catalysed by uroporphyrinogen-III synthase: AS202_03680, AS202_04350.
Step 7: Uroporphyrinogen III <=> Coproporphyrinogen III. Uroporphyrinogen III <=> Coproporphyrinogen III + 4 CO2 (R03197, EC 4.1.1.37). Catalysed by uroporphyrinogen decarboxylase: hemE (AS202_04345).
Step 8: Coproporphyrinogen III <=> Protoporphyrinogen IX. Coproporphyrinogen III + Oxygen <=> Protoporphyrinogen IX + 2 CO2 + 2 H2O (R03220, EC 1.3.3.3). Catalysed by coproporphyrinogen III oxidase: AS202_04335. Alternatively: Coproporphyrinogen III + 2 S-Adenosyl-L-methionine <=> Protoporphyrinogen IX + 2 CO2 + 2 L-Methionine + 2 5'-Deoxyadenosine (R06895, EC 1.3.98.3). Catalysed by oxygen-independent coproporphyrinogen III oxidase: AS202_19545.
Step 9: Protoporphyrinogen IX <=> Protoporphyrin. Protoporphyrinogen IX + 3 Acceptor <=> Protoporphyrin + 3 Reduced acceptor (R12605, EC 1.3.99.-). Catalysed by protoporphyrinogen IX oxidase: AS202_04375.
Step 10: Protoporphyrin <=> Heme. Protoporphyrin + Fe2+ <=> Heme + 2 H+ (R00310, EC 4.98.1.1). Catalysed by protoporphyrin/coproporphyrin ferrochelatase: AS202_04370.

## Histidine biosynthesis, PRPP => histidine (module M00026, complete in this genome)
Step 1: 5-Phospho-alpha-D-ribose 1-diphosphate <=> 1-(5-Phospho-D-ribosyl)-ATP. 1-(5-Phospho-D-ribosyl)-ATP + Diphosphate <=> ATP + 5-Phospho-alpha-D-ribose 1-diphosphate (R01071, EC 2.4.2.17). Catalysed by ATP phosphoribosyltransferase: AS202_16205.
Step 2: 1-(5-Phospho-D-ribosyl)-ATP <=> Phosphoribosyl-AMP. 1-(5-Phospho-D-ribosyl)-ATP + H2O <=> Phosphoribosyl-AMP + Diphosphate (R04035, EC 3.6.1.31). Catalysed by phosphoribosyl-AMP cyclohydrolase / phosphoribosyl-ATP pyrophosphohydrolase: AS202_16240.
Step 3: Phosphoribosyl-AMP <=> 5-(5-Phospho-D-ribosylaminoformimino)-1-(5-phosphoribosyl)-imidazole-4-carboxamide. Phosphoribosyl-AMP + H2O <=> 5-(5-Phospho-D-ribosylaminoformimino)-1-(5-phosphoribosyl)-imidazole-4-carboxamide (R04037, EC 3.5.4.19). Catalysed by phosphoribosyl-AMP cyclohydrolase / phosphoribosyl-ATP pyrophosphohydrolase: AS202_16240.
Step 4: 5-(5-Phospho-D-ribosylaminoformimino)-1-(5-phosphoribosyl)-imidazole-4-carboxamide <=> N-(5'-Phospho-D-1'-ribulosylformimino)-5-amino-1-(5''-phospho-D-ribosyl)-4-imidazolecarboxamide (R04640, EC 5.3.1.16). Catalysed by phosphoribosylformimino-5-aminoimidazole carboxamide ribotide isomerase: AS202_16230.
Step 5: N-(5'-Phospho-D-1'-ribulosylformimino)-5-amino-1-(5''-phospho-D-ribosyl)-4-imidazolecarboxamide <=> D-erythro-1-(Imidazol-4-yl)glycerol 3-phosphate. N-(5'-Phospho-D-1'-ribulosylformimino)-5-amino-1-(5''-phospho-D-ribosyl)-4-imidazolecarboxamide + L-Glutamine <=> D-erythro-1-(Imidazol-4-yl)glycerol 3-phosphate + 1-(5'-Phosphoribosyl)-5-amino-4-imidazolecarboxamide + L-Glutamate (R04558, EC 4.3.2.10). Catalysed by imidazole glycerol-phosphate synthase subunit HisF: AS202_16235; imidazole glycerol-phosphate synthase subunit HisH: AS202_16225.
Step 6: D-erythro-1-(Imidazol-4-yl)glycerol 3-phosphate <=> 3-(Imidazol-4-yl)-2-oxopropyl phosphate. D-erythro-1-(Imidazol-4-yl)glycerol 3-phosphate <=> 3-(Imidazol-4-yl)-2-oxopropyl phosphate + H2O (R03457, EC 4.2.1.19). Catalysed by imidazoleglycerol-phosphate dehydratase / histidinol-phosphatase: AS202_16220.
Step 7: 3-(Imidazol-4-yl)-2-oxopropyl phosphate <=> L-Histidinol phosphate. L-Histidinol phosphate + 2-Oxoglutarate <=> 3-(Imidazol-4-yl)-2-oxopropyl phosphate + L-Glutamate (R03243, EC 2.6.1.9). Catalysed by histidinol-phosphate aminotransferase: AS202_04465, AS202_16215.
Step 8: L-Histidinol phosphate <=> L-Histidinol. L-Histidinol phosphate + H2O <=> L-Histidinol + Orthophosphate (R03013, EC 3.1.3.15). Catalysed by imidazoleglycerol-phosphate dehydratase / histidinol-phosphatase: AS202_16220.
Step 9: L-Histidinol <=> L-Histidinal. L-Histidinol + NAD+ <=> L-Histidinal + NADH + H+ (R03012, EC 1.1.1.23). Catalysed by histidinol dehydrogenase: AS202_16210.
Step 10: L-Histidinal <=> L-Histidine. L-Histidinal + H2O + NAD+ <=> L-Histidine + NADH + H+ (R01163, EC 1.1.1.23). Catalysed by histidinol dehydrogenase: AS202_16210.

## Deoxyribonucleotide biosynthesis, ADP/GDP/CDP/UDP => dATP/dGTP/dCTP/dUTP (module M00053, complete in this genome)
Step 1: ADP <=> dADP. dADP + Thioredoxin disulfide + H2O <=> Thioredoxin + ADP (R02017, EC 1.17.4.1). Catalysed by ribonucleoside-diphosphate reductase alpha chain: AS202_05680, AS202_07955; ribonucleoside-diphosphate reductase beta chain: AS202_05685, AS202_07950.
Step 2: dADP <=> dATP. ATP + dADP <=> ADP + dATP (R01137, EC 2.7.4.6). Catalysed by nucleoside-diphosphate kinase: AS202_00545.
Step 3: New starting compound: GDP <=> dGDP. dGDP + Thioredoxin disulfide + H2O <=> GDP + Thioredoxin (R02019, EC 1.17.4.1). Catalysed by ribonucleoside-diphosphate reductase alpha chain: AS202_05680, AS202_07955; ribonucleoside-diphosphate reductase beta chain: AS202_05685, AS202_07950.
Step 4: dGDP <=> dGTP. ATP + dGDP <=> ADP + dGTP (R01857, EC 2.7.4.6). Catalysed by nucleoside-diphosphate kinase: AS202_00545.
Step 5: New starting compound: CDP <=> dCDP. dCDP + Thioredoxin disulfide + H2O <=> Thioredoxin + CDP (R02024, EC 1.17.4.1). Catalysed by ribonucleoside-diphosphate reductase alpha chain: AS202_05680, AS202_07955; ribonucleoside-diphosphate reductase beta chain: AS202_05685, AS202_07950.
Step 6: dCDP <=> dCTP. ATP + dCDP <=> ADP + dCTP (R02326, EC 2.7.4.6). Catalysed by nucleoside-diphosphate kinase: AS202_00545.
Step 7: New starting compound: UDP <=> dUDP. dUDP + Thioredoxin disulfide + H2O <=> Thioredoxin + UDP (R02018, EC 1.17.4.1). Catalysed by ribonucleoside-diphosphate reductase alpha chain: AS202_05680, AS202_07955; ribonucleoside-diphosphate reductase beta chain: AS202_05685, AS202_07950.
Step 8: dUDP <=> dUTP. ATP + dUDP <=> ADP + dUTP (R02331, EC 2.7.4.6). Catalysed by nucleoside-diphosphate kinase: AS202_00545.

## Gluconeogenesis, oxaloacetate => fructose-6P (module M00003, complete in this genome)
Step 1: Oxaloacetate <=> Phosphoenolpyruvate. ATP + Oxaloacetate <=> ADP + Phosphoenolpyruvate + CO2 (R00341, EC 4.1.1.49). Catalysed by phosphoenolpyruvate carboxykinase (ATP): AS202_03685.
Step 2: Phosphoenolpyruvate <=> 2-Phospho-D-glycerate. 2-Phospho-D-glycerate <=> Phosphoenolpyruvate + H2O (R00658, EC 4.2.1.11). Catalysed by enolase 1/2/3: eno (AS202_02265).
Step 3: 2-Phospho-D-glycerate <=> 3-Phospho-D-glycerate (R01518, EC 5.4.2.12). Catalysed by 2,3-bisphosphoglycerate-independent phosphoglycerate mutase: AS202_07620.
Step 4: 3-Phospho-D-glycerate <=> 3-Phospho-D-glyceroyl phosphate. ATP + 3-Phospho-D-glycerate <=> ADP + 3-Phospho-D-glyceroyl phosphate (R01512, EC 2.7.2.3). Catalysed by phosphoglycerate kinase: pgk (AS202_05610).
Step 5: 3-Phospho-D-glyceroyl phosphate <=> D-Glyceraldehyde 3-phosphate. D-Glyceraldehyde 3-phosphate + Orthophosphate + NAD+ <=> 3-Phospho-D-glyceroyl phosphate + NADH + H+ (R01061, EC 1.2.1.12). Catalysed by glyceraldehyde 3-phosphate dehydrogenase (phosphorylating): AS202_10065, AS202_11140, AS202_12650.
Step 6: D-Glyceraldehyde 3-phosphate <=> Glycerone phosphate (R01015, EC 5.3.1.1). Catalysed by triosephosphate isomerase (TIM): AS202_16040.
Step 7: Glycerone phosphate + D-Glyceraldehyde 3-phosphate <=> D-Fructose 1,6-bisphosphate. D-Fructose 1,6-bisphosphate <=> Glycerone phosphate + D-Glyceraldehyde 3-phosphate (R01068, EC 4.1.2.13). Catalysed by fructose-bisphosphate aldolase, class II: AS202_08720.
Step 8: D-Fructose 1,6-bisphosphate <=> D-Fructose 6-phosphate. D-Fructose 1,6-bisphosphate + H2O <=> D-Fructose 6-phosphate + Orthophosphate (R00762, EC 3.1.3.11). Catalysed by fructose-1,6-bisphosphatase I: AS202_06450.

## NAD biosynthesis, tryptophan => quinolinate => NAD (module M00912, complete in this genome)
Step 1: L-Tryptophan <=> L-Formylkynurenine. L-Tryptophan + Oxygen <=> L-Formylkynurenine (R00678, EC 1.13.11.11). Catalysed by tryptophan 2,3-dioxygenase: AS202_06335.
Step 2: L-Formylkynurenine <=> L-Kynurenine. L-Formylkynurenine + H2O <=> Formate + L-Kynurenine (R01959, EC 3.5.1.9). Catalysed by arylformamidase: AS202_07180.
Step 3: L-Kynurenine <=> 3-Hydroxy-L-kynurenine. L-Kynurenine + Oxygen + NADPH + H+ <=> 3-Hydroxy-L-kynurenine + NADP+ + H2O (R01960, EC 1.14.13.9). Catalysed by kynurenine 3-monooxygenase: AS202_08950.
Step 4: 3-Hydroxy-L-kynurenine <=> 3-Hydroxyanthranilate. 3-Hydroxy-L-kynurenine + H2O <=> 3-Hydroxyanthranilate + L-Alanine (R02668, EC 3.7.1.3). Catalysed by kynureninase: AS202_08940, AS202_13930.
